Histidine metabolism in an organism or community that the file does not name
Subsystem of E. coli iJR904 (bioasp/meneco-pp), a genome-scale metabolic model of an organism or community that the file does not name. It holds 6 reactions.
The model file names no subsystems; reactions are grouped by the subsystem or pathway that their identifiers have in BiGG, VMH, KEGG or MetaCyc, so a group may be only a fragment of its pathway.

- H2O + L-Histidinol phosphate => Phosphate + L-Histidinol in the cytosol. Histidinol-phosphatase (EC 3.1.3.15), no gene assigned.
- D-erythro-1-(Imidazol-4-yl)glycerol 3-phosphate => 3-(Imidazol-4-yl)-2-oxopropyl phosphate + H2O in the cytosol. Imidazoleglycerol-phosphate dehydratase (EC 4.2.1.19), no gene assigned.
- ATP C10H12N5O13P3 + Alpha-D-Ribose 5-phosphate <=> H+ + AMP C10H12N5O7P + 5-Phospho-alpha-D-ribose 1-diphosphate in the cytosol. Phosphoribosylpyrophosphate synthetase (EC 2.7.6.1), no gene assigned.
- ATP C10H12N5O13P3 + 5-Phospho-alpha-D-ribose 1-diphosphate => 1-(5-Phosphoribosyl)-ATP + Diphosphate in the cytosol. ATP phosphoribosyltransferase (EC 2.4.2.17), no gene assigned.
- H2O + 1-(5-Phosphoribosyl)-ATP => 1-(5-Phosphoribosyl)-AMP + H+ + Diphosphate in the cytosol. Phosphoribosyl-ATP pyrophosphatase (EC 3.6.1.31), no gene assigned.
- H2O + 1-(5-Phosphoribosyl)-AMP => 1-(5-Phosphoribosyl)-5-[(5-phosphoribosylamino)methylideneamino]imidazole-4-carboxamide in the cytosol. Phosphoribosyl-AMP cyclohydrolase (EC 3.5.4.19), no gene assigned.